A KEGG organism pathway
Organism: Geobacter sulfurreducens KN400 (Prokaryotes > Bacteria > Thermodesulfobacteriota > Geobacter)
Projected from a reference pathway through KEGG orthologs, so not all of it need apply to this organism.

## Reaction sequence 1
(1) alpha-D-Glucose => alpha-D-Glucose 6-phosphate. ATP + alpha-D-Glucose <=> ADP + alpha-D-Glucose 6-phosphate (R01786, EC 2.7.1.2). Catalysed by glucokinase: KN400_1726.
(2) alpha-D-Glucose 6-phosphate <=> D-Fructose 6-phosphate (R13199, EC 5.3.1.9). Catalysed by glucose-6-phosphate isomerase: pgi (KN400_1284).
(3) D-Fructose 6-phosphate => D-Fructose 1,6-bisphosphate. ATP + D-Fructose 6-phosphate <=> ADP + D-Fructose 1,6-bisphosphate (R00756, EC 2.7.1.11). Catalysed by 6-phosphofructokinase 1: pfk-2 (KN400_2090); ATP-dependent phosphofructokinase / diphosphate-dependent phosphofructokinase: pfk-1 (KN400_1727).
(4) D-Fructose 1,6-bisphosphate <=> Glycerone phosphate + D-Glyceraldehyde 3-phosphate (R01068, EC 4.1.2.13). Catalysed by fructose-bisphosphate aldolase, class II: KN400_1167, KN400_1219.
(5) Glycerone phosphate <=> D-Glyceraldehyde 3-phosphate. D-Glyceraldehyde 3-phosphate <=> Glycerone phosphate (R01015, EC 5.3.1.1). Catalysed by triosephosphate isomerase (TIM): tpi (KN400_1650).
(6) D-Glyceraldehyde 3-phosphate <=> 3-Phospho-D-glyceroyl phosphate. D-Glyceraldehyde 3-phosphate + Orthophosphate + NAD+ <=> 3-Phospho-D-glyceroyl phosphate + NADH + H+ (R01061, EC 1.2.1.12). Catalysed by glyceraldehyde 3-phosphate dehydrogenase (phosphorylating): gapA (KN400_1652).
(7) 3-Phospho-D-glyceroyl phosphate <=> 3-Phospho-D-glycerate. ATP + 3-Phospho-D-glycerate <=> ADP + 3-Phospho-D-glyceroyl phosphate (R01512, EC 2.7.2.3). Catalysed by phosphoglycerate kinase: pgk (KN400_1651).
(8) 3-Phospho-D-glycerate <=> 2-Phospho-D-glycerate. 2-Phospho-D-glycerate <=> 3-Phospho-D-glycerate (R01518, EC 5.4.2.11, 5.4.2.12). Catalysed by 2,3-bisphosphoglycerate-dependent phosphoglycerate mutase: gpmA (KN400_1634); 2,3-bisphosphoglycerate-independent phosphoglycerate mutase: gpmI (KN400_3144); 2,3-bisphosphoglycerate-independent phosphoglycerate mutase: KN400_1841.
(9) 2-Phospho-D-glycerate <=> Phosphoenolpyruvate. 2-Phospho-D-glycerate <=> Phosphoenolpyruvate + H2O (R00658, EC 4.2.1.11). Catalysed by enolase 1/2/3: eno (KN400_2234).
(10) Phosphoenolpyruvate => Pyruvate. ATP + Pyruvate <=> ADP + Phosphoenolpyruvate (R00200, EC 2.7.1.40). Catalysed by pyruvate kinase: pyk (KN400_3276).

## Reaction sequence 2
(1) Acetyl-CoA + Oxaloacetate <=> Citrate. Citrate + CoA <=> Acetyl-CoA + H2O + Oxaloacetate (R00351, EC 2.3.3.1). Catalysed by citrate synthase: gltA (KN400_1082).
(2) Citrate => Isocitrate. Citrate <=> cis-Aconitate + H2O (R01325, EC 4.2.1.3). Catalysed by aconitate hydratase: acnA (KN400_0825), KN400_2393; aconitate hydratase 2 / 2-methylisocitrate dehydratase: acnB (KN400_1684). Then: Isocitrate <=> cis-Aconitate + H2O (R01900, EC 4.2.1.3). Catalysed by aconitate hydratase: acnA, KN400_2393; aconitate hydratase 2 / 2-methylisocitrate dehydratase: acnB. Alternatively: Citrate <=> Isocitrate (R01324, EC 4.2.1.3). Catalysed by aconitate hydratase: acnA, KN400_2393; aconitate hydratase 2 / 2-methylisocitrate dehydratase: acnB.
(3) Isocitrate => 2-Oxoglutarate. Isocitrate + NADP+ <=> Oxalosuccinate + NADPH + H+ (R01899, EC 1.1.1.42). Catalysed by isocitrate dehydrogenase: icd (KN400_1492). Then: Oxalosuccinate <=> 2-Oxoglutarate + CO2 (R00268, EC 1.1.1.42). Catalysed by isocitrate dehydrogenase: icd. Alternatively: Isocitrate + NADP+ <=> 2-Oxoglutarate + CO2 + NADPH + H+ (R00267, EC 1.1.1.42). Catalysed by isocitrate dehydrogenase: icd.
(4) 2-Oxoglutarate + Enzyme N6-(lipoyl)lysine => [Dihydrolipoyllysine-residue succinyltransferase] S-succinyldihydrolipoyllysine. 2-Oxoglutarate + Thiamin diphosphate <=> 3-Carboxy-1-hydroxypropyl-ThPP + CO2 (R00621, EC 1.2.4.2). Catalysed by 2-oxoglutarate dehydrogenase E1 component: sucA (KN400_2397). Then: 3-Carboxy-1-hydroxypropyl-ThPP + Enzyme N6-(lipoyl)lysine <=> [Dihydrolipoyllysine-residue succinyltransferase] S-succinyldihydrolipoyllysine + Thiamin diphosphate (R03316, EC 1.2.4.2). Catalysed by 2-oxoglutarate dehydrogenase E1 component: sucA. Alternatively: 2-Oxoglutarate + Enzyme N6-(lipoyl)lysine <=> [Dihydrolipoyllysine-residue succinyltransferase] S-succinyldihydrolipoyllysine + CO2 (R01700, EC 1.2.4.2). Catalysed by 2-oxoglutarate dehydrogenase E1 component: sucA.
(5) [Dihydrolipoyllysine-residue succinyltransferase] S-succinyldihydrolipoyllysine => Succinyl-CoA + Enzyme N6-(dihydrolipoyl)lysine. Succinyl-CoA + Enzyme N6-(dihydrolipoyl)lysine <=> CoA + [Dihydrolipoyllysine-residue succinyltransferase] S-succinyldihydrolipoyllysine (R02570, EC 2.3.1.61). Catalysed by 2-oxoglutarate dehydrogenase E2 component (dihydrolipoamide succinyltransferase): sucB (KN400_2396).
(6) Enzyme N6-(dihydrolipoyl)lysine => Enzyme N6-(lipoyl)lysine. Enzyme N6-(dihydrolipoyl)lysine + NAD+ <=> Enzyme N6-(lipoyl)lysine + NADH + H+ (R07618, EC 1.8.1.4). Catalysed by dihydrolipoyl dehydrogenase: lpdA-1 (KN400_2394), lpdA-2 (KN400_2535).
  Alternative to steps 4-5: 2-Oxoglutarate <=> Succinyl-CoA. 2 Reduced ferredoxin + Succinyl-CoA + CO2 + 2 H+ <=> 2 Oxidized ferredoxin + 2-Oxoglutarate + CoA (R01197, EC 1.2.7.11, 1.2.7.3). Catalysed by 2-oxoglutarate/2-oxoacid ferredoxin oxidoreductase subunit alpha: korA (KN400_1495), vorA (KN400_1887); 2-oxoglutarate/2-oxoacid ferredoxin oxidoreductase subunit beta: korB (KN400_1496), vorB (KN400_1886); 2-oxoglutarate ferredoxin oxidoreductase subunit delta: korD (KN400_1494), vorD (KN400_1888); 2-oxoglutarate ferredoxin oxidoreductase subunit gamma: korC (KN400_1497), vorC (KN400_1885).
(7) Succinyl-CoA <=> Succinate. ATP + Succinate + CoA <=> ADP + Orthophosphate + Succinyl-CoA (R00405, EC 6.2.1.5). Catalysed by succinyl-CoA synthetase alpha subunit: sucD (KN400_1037); succinyl-CoA synthetase beta subunit: sucC (KN400_1036).
(8) Succinate <=> Fumarate. Quinone + Succinate <=> Hydroquinone + Fumarate (R02164, EC 1.3.5.1). Catalysed by succinate dehydrogenase flavoprotein subunit: frdA (KN400_1153); succinate dehydrogenase iron-sulfur subunit: frdB (KN400_1154); succinate dehydrogenase cytochrome b subunit: frdC (KN400_1152).
(9) Fumarate <=> (S)-Malate. (S)-Malate <=> Fumarate + H2O (R01082, EC 4.2.1.2). Catalysed by fumarate hydratase, class I: fumB (KN400_0974).
(10) (S)-Malate <=> Oxaloacetate. (S)-Malate + NAD+ <=> Oxaloacetate + NADH + H+ (R00342, EC 1.1.1.37). Catalysed by malate dehydrogenase: mdh (KN400_1493).

## Reaction sequence 3
(1) D-Fructose 6-phosphate + D-Glyceraldehyde 3-phosphate <=> D-Erythrose 4-phosphate + D-Xylulose 5-phosphate (R01067, EC 2.2.1.1). Catalysed by transketolase: tklB (KN400_2861), tklA (KN400_2862), tkt (KN400_3367).
(2) D-Erythrose 4-phosphate + D-Fructose 6-phosphate <=> Sedoheptulose 7-phosphate + D-Glyceraldehyde 3-phosphate. Sedoheptulose 7-phosphate + D-Glyceraldehyde 3-phosphate <=> D-Erythrose 4-phosphate + D-Fructose 6-phosphate (R08575, EC 2.2.1.2). Catalysed by transaldolase: KN400_2919.
(3) Sedoheptulose 7-phosphate + D-Glyceraldehyde 3-phosphate <=> D-Ribose 5-phosphate + D-Xylulose 5-phosphate (R01641, EC 2.2.1.1). Catalysed by transketolase: tklB, tklA, tkt.
(4) D-Xylulose 5-phosphate <=> D-Ribulose 5-phosphate. D-Ribulose 5-phosphate <=> D-Xylulose 5-phosphate (R01529, EC 5.1.3.1). Catalysed by ribulose-phosphate 3-epimerase: rpe (KN400_3318).
(5) D-Ribulose 5-phosphate <=> D-Ribose 5-phosphate. D-Ribose 5-phosphate <=> D-Ribulose 5-phosphate (R01056, EC 5.3.1.6). Catalysed by ribose 5-phosphate isomerase B: rpiB (KN400_1628).

## Reaction sequence 4
(1) Glycine + Lipoylprotein <=> [Protein]-S8-aminomethyldihydrolipoyllysine + CO2 (R03425, EC 1.4.4.2). Catalysed by glycine cleavage system P protein (glycine dehydrogenase) subunit 1: gcvP1 (KN400_0345); glycine cleavage system P protein (glycine dehydrogenase) subunit 2: gcvP2 (KN400_0346).
(2) [Protein]-S8-aminomethyldihydrolipoyllysine + Tetrahydrofolate <=> Dihydrolipoylprotein + 5,10-Methylenetetrahydrofolate + Ammonia (R04125, EC 2.1.2.10). Catalysed by glycine cleavage system T protein (aminomethyltransferase): gcvT (KN400_0343).
(3) Dihydrolipoylprotein => Lipoylprotein. Dihydrolipoylprotein + NAD+ <=> Lipoylprotein + NADH + H+ (R03815, EC 1.8.1.4). Catalysed by dihydrolipoyl dehydrogenase: lpdA-1, lpdA-2.
(4) From the substrate of step 2: Glycine + Tetrahydrofolate => Ammonia + 5,10-Methylenetetrahydrofolate. Glycine + Tetrahydrofolate + NAD+ <=> 5,10-Methylenetetrahydrofolate + Ammonia + CO2 + NADH + H+ (R01221, EC 1.4.1.27). Catalysed by glycine cleavage system P protein (glycine dehydrogenase) subunit 1: gcvP1; glycine cleavage system P protein (glycine dehydrogenase) subunit 2: gcvP2; dihydrolipoyl dehydrogenase: lpdA-1, lpdA-2; glycine cleavage system T protein (aminomethyltransferase): gcvT; glycine cleavage system H protein: gcvH (KN400_0344), larG (KN400_2040).

## Reaction sequence 5
(1) Pyruvate + Thiamin diphosphate => 2-(alpha-Hydroxyethyl)thiamine diphosphate. Pyruvate + Thiamin diphosphate <=> 2-(alpha-Hydroxyethyl)thiamine diphosphate + CO2 (R00014, EC 1.2.4.1). Catalysed by pyruvate dehydrogenase E1 component subunit alpha: pdhA (KN400_2391), bkdA (KN400_2595); pyruvate dehydrogenase E1 component subunit beta: pdhB (KN400_2385), bkdB (KN400_2596).
(2) 2-(alpha-Hydroxyethyl)thiamine diphosphate + Enzyme N6-(lipoyl)lysine <=> [Dihydrolipoyllysine-residue acetyltransferase] S-acetyldihydrolipoyllysine + Thiamin diphosphate (R03270, EC 1.2.4.1). Catalysed by pyruvate dehydrogenase E1 component subunit alpha: pdhA, bkdA; pyruvate dehydrogenase E1 component subunit beta: pdhB, bkdB.
(3) [Dihydrolipoyllysine-residue acetyltransferase] S-acetyldihydrolipoyllysine => Acetyl-CoA + Enzyme N6-(dihydrolipoyl)lysine. Acetyl-CoA + Enzyme N6-(dihydrolipoyl)lysine <=> CoA + [Dihydrolipoyllysine-residue acetyltransferase] S-acetyldihydrolipoyllysine (R02569, EC 2.3.1.12). Catalysed by pyruvate dehydrogenase E2 component (dihydrolipoyllysine-residue acetyltransferase): aceF (KN400_2384), bkdF (KN400_2597).
  Alternative to steps 1-3: Pyruvate => Acetyl-CoA. Pyruvate + CoA + NAD+ <=> Acetyl-CoA + CO2 + NADH + H+ (R00209, EC 1.2.1.104). Catalysed by pyruvate dehydrogenase E1 component subunit alpha: pdhA, bkdA; pyruvate dehydrogenase E1 component subunit beta: pdhB, bkdB; dihydrolipoyl dehydrogenase: lpdA-1, lpdA-2; pyruvate dehydrogenase E2 component (dihydrolipoyllysine-residue acetyltransferase): aceF, bkdF. Alternatively: 2 Reduced ferredoxin + Acetyl-CoA + CO2 + 2 H+ <=> 2 Oxidized ferredoxin + Pyruvate + CoA (R01196, EC 1.2.7.1, 1.2.7.11). Catalysed by 2-oxoglutarate/2-oxoacid ferredoxin oxidoreductase subunit alpha: korA, vorA; 2-oxoglutarate/2-oxoacid ferredoxin oxidoreductase subunit beta: korB, vorB; pyruvate-ferredoxin/flavodoxin oxidoreductase: por (KN400_0073). Alternatively: Pyruvate + CoA + Oxidized flavodoxin <=> Acetyl-CoA + CO2 + Reduced flavodoxin (R10866, EC 1.2.8.1). Catalysed by pyruvate-ferredoxin/flavodoxin oxidoreductase: por.
(4) Enzyme N6-(dihydrolipoyl)lysine => Enzyme N6-(lipoyl)lysine. Reaction R07618 (lpdA-1, lpdA-2), as in step 6 of reaction sequence 2.

## Reaction sequence 6
(1) L-Serine => O-Acetyl-L-serine. L-Serine + Acetyl-CoA <=> O-Acetyl-L-serine + CoA (R00586, EC 2.3.1.30). Catalysed by serine O-acetyltransferase: cysE-1 (KN400_2518).
(2) O-Acetyl-L-serine + Hydrogen sulfide => L-Cysteine. O-Acetyl-L-serine + Hydrogen sulfide <=> L-Cysteine + Acetate (R00897, EC 2.5.1.47). Catalysed by cysteine synthase: cysK (KN400_0524).

## Reaction sequence 7
(1) Acetyl-CoA <=> Acetyl phosphate. Acetyl-CoA + Orthophosphate <=> CoA + Acetyl phosphate (R00230, EC 2.3.1.8). Catalysed by phosphate acetyltransferase: pta (KN400_2652).
(2) Acetyl phosphate <=> Acetate. ATP + Acetate <=> ADP + Acetyl phosphate (R00315, EC 2.7.2.1). Catalysed by acetate kinase: ackA (KN400_2653), KN400_3393.

## Reaction sequence 8
(1) (S)-Malate <=> Pyruvate + CO2. (S)-Malate + NADP+ <=> Pyruvate + CO2 + NADPH + H+ (R00216, EC 1.1.1.40). Catalysed by malate dehydrogenase (oxaloacetate-decarboxylating)(NADP+): maeB (KN400_1724).
(2) Pyruvate => Phosphoenolpyruvate. ATP + Pyruvate + Orthophosphate <=> AMP + Phosphoenolpyruvate + Diphosphate (R00206, EC 2.7.9.1). Catalysed by pyruvate, orthophosphate dikinase: ppdK (KN400_0558).

## Reaction sequence 9 (genes listed for only part of it)
(1) Acetyl-CoA <=> Pyruvate. Reaction R01196 (korA, vorA, korB, vorB, por), as in the alternative to steps 1-3 of reaction sequence 5. Alternatively: Reaction R10866 (por), as in the alternative to steps 1-3 of reaction sequence 5.
(2) Pyruvate => Phosphoenolpyruvate. ATP + Pyruvate + H2O <=> AMP + Phosphoenolpyruvate + Orthophosphate (R00199, EC 2.7.9.2). Catalysed by pyruvate, water dikinase: ppsA (KN400_0783). Alternatively: Reaction R00206 (ppdK), as in step 2 of reaction sequence 8.
(3) Phosphoenolpyruvate => Oxaloacetate. Reaction R00345. No gene is listed for this step.
  Alternative to steps 2-3: Pyruvate => Oxaloacetate. ATP + Pyruvate + HCO3- <=> ADP + Orthophosphate + Oxaloacetate (R00344, EC 6.4.1.1). Catalysed by pyruvate carboxylase: pyc (KN400_2376).
(4) Oxaloacetate <=> (S)-Malate. Reaction R00342 (mdh), as in step 10 of reaction sequence 2.
(5) (S)-Malate <=> Fumarate. Reaction R01082 (fumB), as in step 9 of reaction sequence 2.
(6) Fumarate <=> Succinate. Reaction R02164 (frdA, frdB, frdC), as in step 8 of reaction sequence 2.
(7) Succinate <=> Succinyl-CoA. Reaction R00405 (sucD, sucC), as in step 7 of reaction sequence 2.
(8) Succinyl-CoA <=> 2-Oxoglutarate. Reaction R01197 (korA, vorA, korB, vorB, korD, vorD, korC, vorC), as in the alternative to steps 4-5 of reaction sequence 2.
(9) 2-Oxoglutarate <=> Isocitrate. Reaction R00267 (icd), as in step 3 of reaction sequence 2.
(10) Isocitrate => cis-Aconitate. Reaction R01900 (acnA, KN400_2393, acnB), as in step 2 of reaction sequence 2.
(11) cis-Aconitate => Citrate. Reaction R01325 (acnA, KN400_2393, acnB), as in step 2 of reaction sequence 2.
(12) Citrate => (3S)-Citryl-CoA. Reaction R01322. No gene is listed for this step.
(13) (3S)-Citryl-CoA => Oxaloacetate + Acetyl-CoA. Reaction R00354. No gene is listed for this step.

## Reaction sequence 10 (genes listed for only part of it)
(1) CO2 + D-Ribulose 1,5-bisphosphate => 3-Phospho-D-glycerate. Reaction R00024. No gene is listed for this step.
(2) 3-Phospho-D-glycerate <=> 3-Phospho-D-glyceroyl phosphate. Reaction R01512 (pgk), as in step 7 of reaction sequence 1.
(3) 3-Phospho-D-glyceroyl phosphate <=> D-Glyceraldehyde 3-phosphate. Reaction R01061 (gapA), as in step 6 of reaction sequence 1.
(4) D-Glyceraldehyde 3-phosphate <=> Glycerone phosphate. Reaction R01015 (tpi), as in step 5 of reaction sequence 1.
(5) D-Glyceraldehyde 3-phosphate + Glycerone phosphate <=> D-Fructose 1,6-bisphosphate. Reaction R01068 (KN400_1167, KN400_1219), as in step 4 of reaction sequence 1.
(6) D-Fructose 1,6-bisphosphate => D-Fructose 6-phosphate. D-Fructose 1,6-bisphosphate + H2O <=> D-Fructose 6-phosphate + Orthophosphate (R00762, EC 3.1.3.11). Catalysed by fructose-1,6-bisphosphatase I: fbp (KN400_1673).
(7) D-Fructose 6-phosphate + D-Glyceraldehyde 3-phosphate <=> D-Erythrose 4-phosphate + D-Xylulose 5-phosphate. Reaction R01067 (tklB, tklA, tkt), as in step 1 of reaction sequence 3.
(8) D-Erythrose 4-phosphate + Glycerone phosphate => Sedoheptulose 1,7-bisphosphate. Sedoheptulose 1,7-bisphosphate <=> Glycerone phosphate + D-Erythrose 4-phosphate (R01829, EC 4.1.2.13). Catalysed by fructose-bisphosphate aldolase, class II: KN400_1167, KN400_1219.
(9) From the product of step 7: D-Erythrose 4-phosphate + D-Fructose 6-phosphate <=> Sedoheptulose 7-phosphate + D-Glyceraldehyde 3-phosphate. Reaction R08575 (KN400_2919), as in step 2 of reaction sequence 3.
(10) From the product of step 8: Sedoheptulose 1,7-bisphosphate => Sedoheptulose 7-phosphate. Reaction R01845. No gene is listed for this step.
(11) Sedoheptulose 7-phosphate + D-Glyceraldehyde 3-phosphate <=> D-Ribose 5-phosphate + D-Xylulose 5-phosphate. Reaction R01641 (tklB, tklA, tkt), as in step 3 of reaction sequence 3.
(12) D-Ribose 5-phosphate <=> D-Ribulose 5-phosphate. Reaction R01056 (rpiB), as in step 5 of reaction sequence 3.
(13) From the product of step 11: D-Xylulose 5-phosphate <=> D-Ribulose 5-phosphate. Reaction R01529 (rpe), as in step 4 of reaction sequence 3.
(14) D-Ribulose 5-phosphate => D-Ribulose 1,5-bisphosphate. Reaction R01523. No gene is listed for this step.

## Reaction sequence 11 (genes listed for only part of it)
(1) Propanoyl-CoA => (S)-Methylmalonyl-CoA. Reaction R01859. No gene is listed for this step.
(2) (S)-Methylmalonyl-CoA => (R)-Methylmalonyl-CoA. (R)-Methylmalonyl-CoA <=> (S)-Methylmalonyl-CoA (R02765, EC 5.1.99.1). Catalysed by methylmalonyl-CoA/ethylmalonyl-CoA epimerase: mceE (KN400_3245).
(3) (R)-Methylmalonyl-CoA <=> Succinyl-CoA (R00833, EC 5.4.99.2). Catalysed by methylmalonyl-CoA mutase, N-terminal domain: KN400_3244; methylmalonyl-CoA mutase, C-terminal domain: KN400_1600.

## Further reactions
  Acetyl-CoA => Malonyl-CoA. ATP + Acetyl-CoA + HCO3- <=> ADP + Orthophosphate + Malonyl-CoA (R00742, EC 6.4.1.2). Catalysed by acetyl-CoA carboxylase, biotin carboxylase subunit: accC (KN400_2041); acetyl-CoA carboxylase carboxyl transferase subunit alpha: accA (KN400_1431); acetyl-CoA carboxylase carboxyl transferase subunit beta: accD (KN400_2312); acetyl-CoA carboxylase biotin carboxyl carrier protein: accB (KN400_2042).
  Crotonoyl-CoA <=> (S)-3-Hydroxybutanoyl-CoA. (S)-3-Hydroxybutanoyl-CoA <=> Crotonoyl-CoA + H2O (R03026, EC 4.2.1.150). Catalysed by short-chain-enoyl-CoA hydratase: KN400_1343.
  (2S)-Ethylmalonyl-CoA <=> (2R)-Ethylmalonyl-CoA (R09979, EC 5.1.99.1). Catalysed by methylmalonyl-CoA/ethylmalonyl-CoA epimerase: mceE.
  Hydrogen peroxide => Oxygen. 2 Hydrogen peroxide <=> Oxygen + 2 H2O (R00009, EC 1.11.1.6). Catalysed by catalase: KN400_2748.
  Glycine => L-Serine. 5,10-Methylenetetrahydrofolate + Glycine + H2O <=> Tetrahydrofolate + L-Serine (R00945, EC 2.1.2.1). Catalysed by glycine hydroxymethyltransferase: glyA (KN400_1629).
  Hydroxypyruvate => D-Glycerate. D-Glycerate + NAD+ <=> Hydroxypyruvate + NADH + H+ (R01388, EC 1.1.1.29). Catalysed by glycerate dehydrogenase: hprA (KN400_1696).
  (S)-Malate <=> Pyruvate. (S)-Malate + NAD+ <=> Pyruvate + CO2 + NADH + H+ (R00214, EC 1.1.1.38). Catalysed by malate dehydrogenase (oxaloacetate-decarboxylating): mleA (KN400_2254).
  Coenzyme M 7-mercaptoheptanoylthreonine-phosphate heterodisulfide => Coenzyme B + Coenzyme M. Coenzyme B + Coenzyme M + 2 Oxidized ferredoxin <=> Coenzyme M 7-mercaptoheptanoylthreonine-phosphate heterodisulfide + 2 Reduced ferredoxin + 2 H+ (R11931, EC 1.8.7.3). Catalysed by heterodisulfide reductase subunit A2: hdrA (KN400_0065); heterodisulfide reductase subunit B2: hdrB (KN400_0066); heterodisulfide reductase subunit C2: hdrC (KN400_0067).
  Coenzyme M 7-mercaptoheptanoylthreonine-phosphate heterodisulfide => Coenzyme B + Coenzyme M. Coenzyme B + Coenzyme M + 2 Coenzyme F420 + 2 Reduced ferredoxin + 2 H+ <=> Coenzyme M 7-mercaptoheptanoylthreonine-phosphate heterodisulfide + 2 Reduced coenzyme F420 + 2 Oxidized ferredoxin (R11928, EC 1.8.98.4). Catalysed by heterodisulfide reductase subunit A2: hdrA; heterodisulfide reductase subunit B2: hdrB; heterodisulfide reductase subunit C2: hdrC.
  Coenzyme M 7-mercaptoheptanoylthreonine-phosphate heterodisulfide => Coenzyme B + Coenzyme M. Coenzyme B + Coenzyme M + 2 Reduced ferredoxin + 2 H+ <=> Coenzyme M 7-mercaptoheptanoylthreonine-phosphate heterodisulfide + 2 Oxidized ferredoxin + 2 Hydrogen (R11943, EC 1.8.98.5). Catalysed by heterodisulfide reductase subunit A2: hdrA; heterodisulfide reductase subunit B2: hdrB; heterodisulfide reductase subunit C2: hdrC; F420-non-reducing hydrogenase large subunit: mvhL (KN400_2367); F420-non-reducing hydrogenase iron-sulfur subunit: hdrG (KN400_0064); F420-non-reducing hydrogenase small subunit: mvhS (KN400_2366).
  Coenzyme M 7-mercaptoheptanoylthreonine-phosphate heterodisulfide => Coenzyme B + Coenzyme M. Coenzyme B + Coenzyme M + 2 Reduced ferredoxin + 2 CO2 + 2 H+ <=> Coenzyme M 7-mercaptoheptanoylthreonine-phosphate heterodisulfide + 2 Oxidized ferredoxin + 2 Formate (R11944, EC 1.8.98.6). Catalysed by formate dehydrogenase (coenzyme F420) beta subunit: hdrD (KN400_0063); heterodisulfide reductase subunit A2: hdrA; heterodisulfide reductase subunit B2: hdrB; heterodisulfide reductase subunit C2: hdrC; F420-non-reducing hydrogenase iron-sulfur subunit: hdrG.
  CO2 <=> CO. CO + H2O + 2 Oxidized ferredoxin <=> CO2 + 2 Reduced ferredoxin + 2 H+ (R07157, EC 1.2.7.4). Catalysed by anaerobic carbon-monoxide dehydrogenase iron sulfur subunit: KN400_1211, cooF (KN400_2119).
  CO2 => Formate. Formate + NADP+ <=> CO2 + NADPH + H+ (R00134, EC 1.17.1.10). Catalysed by formate dehydrogenase (NADP+) alpha subunit: sfrA (KN400_0498); formate dehydrogenase (NADP+) beta subunit: sfrB (KN400_0499).
  10-Formyltetrahydrofolate => 5,10-Methenyltetrahydrofolate. 5,10-Methenyltetrahydrofolate + H2O <=> 10-Formyltetrahydrofolate + H+ (R01655, EC 3.5.4.9). Catalysed by methylenetetrahydrofolate dehydrogenase (NADP+) / methenyltetrahydrofolate cyclohydrolase: folD-1 (KN400_0190), folD-2 (KN400_0843).
  5,10-Methenyltetrahydrofolate => 5,10-Methylenetetrahydrofolate. 5,10-Methylenetetrahydrofolate + NADP+ <=> 5,10-Methenyltetrahydrofolate + NADPH (R01220, EC 1.5.1.5). Catalysed by methylenetetrahydrofolate dehydrogenase (NADP+) / methenyltetrahydrofolate cyclohydrolase: folD-1, folD-2.
  5,10-Methylenetetrahydrofolate => 5-Methyltetrahydrofolate. 5-Methyltetrahydrofolate + NAD+ <=> 5,10-Methylenetetrahydrofolate + NADH + H+ (R07168, EC 1.5.1.54). Catalysed by methylenetetrahydrofolate reductase (NADH): metF-1 (KN400_0841).
  3-Phospho-D-glycerate => 3-Phosphonooxypyruvate. 3-Phospho-D-glycerate + NAD+ <=> 3-Phosphonooxypyruvate + NADH + H+ (R01513, EC 1.1.1.95). Catalysed by D-3-phosphoglycerate dehydrogenase / 2-oxoglutarate reductase: serA (KN400_1172).
  D-Ribose 5-phosphate <=> 5-Phospho-alpha-D-ribose 1-diphosphate. ATP + D-Ribose 5-phosphate <=> AMP + 5-Phospho-alpha-D-ribose 1-diphosphate (R01049, EC 2.7.6.1). Catalysed by ribose-phosphate pyrophosphokinase: prsA (KN400_0637).
  (Z)-But-2-ene-1,2,3-tricarboxylate <=> (2S,3R)-3-Hydroxybutane-1,2,3-tricarboxylate. (2S,3R)-3-Hydroxybutane-1,2,3-tricarboxylate <=> (Z)-But-2-ene-1,2,3-tricarboxylate + H2O (R04425, EC 4.2.1.99). Catalysed by aconitate hydratase 2 / 2-methylisocitrate dehydratase: acnB; aconitate hydratase A / 2-methylisocitrate dehydratase: acnA.
  D-Glyceraldehyde => D-Glycerate. D-Glyceraldehyde + H2O + Oxidized ferredoxin <=> D-Glycerate + H+ + Reduced ferredoxin (R08571, EC 1.2.7.5). Catalysed by aldehyde:ferredoxin oxidoreductase: KN400_0895, KN400_2138.
  D-Glyceraldehyde 3-phosphate => 3-Phospho-D-glycerate. D-Glyceraldehyde 3-phosphate + NADP+ + H2O <=> 3-Phospho-D-glycerate + NADPH + H+ (R01058, EC 1.2.1.9). Catalysed by glyceraldehyde-3-phosphate dehydrogenase (NADP+): KN400_0798.
  2-Oxoglutarate => Succinyl-CoA. 2-Oxoglutarate + CoA + NAD+ <=> Succinyl-CoA + CO2 + NADH + H+ (R08549, EC 1.2.1.105). Catalysed by 2-oxoglutarate dehydrogenase E1 component: sucA; dihydrolipoyl dehydrogenase: lpdA-1, lpdA-2; 2-oxoglutarate dehydrogenase E2 component (dihydrolipoamide succinyltransferase): sucB.
  alpha-D-Glucose 6-phosphate <=> beta-D-Fructose 6-phosphate (R02740, EC 5.3.1.9). Catalysed by glucose-6-phosphate isomerase: pgi.
  L-Serine => Ammonia + Pyruvate. L-Serine <=> Pyruvate + Ammonia (R00220, EC 4.3.1.19). Catalysed by threonine dehydratase: tdcB (KN400_0473).
  Ammonia => Carbamoyl phosphate. ATP + Ammonia + HCO3- <=> ADP + Carbamoyl phosphate + H2O (R00150, EC 2.7.2.2). Catalysed by carbamate kinase: cpkA (KN400_2432).
  Formate => CO2. Formate + NAD+ <=> H+ + CO2 + NADH (R00519, EC 1.17.1.9). Catalysed by formate dehydrogenase iron-sulfur subunit: fdnH (KN400_0758).
  Formate => CO2. Formate + Coenzyme F420 <=> CO2 + Reduced coenzyme F420 (R10797, EC 1.17.98.3). Catalysed by formate dehydrogenase (coenzyme F420) beta subunit: hdrD.

Name of this pathway: Carbon metabolism - Geobacter sulfurreducens KN400
KEGG pathway gsk01200
Class: Pathway map

## Modules complete in this genome
  Cysteine biosynthesis, serine => cysteine (M00021)
  Citrate cycle, first carbon oxidation, oxaloacetate => 2-oxoglutarate (M00010)
  Citrate cycle, second carbon oxidation, 2-oxoglutarate => oxaloacetate (M00011)
  Glycolysis, core module involving three-carbon compounds (M00002)
  PRPP biosynthesis, ribose-5P => PRPP (M00005)
  Glycolysis (Embden-Meyerhof pathway), glucose => pyruvate (M00001)
  Pentose phosphate pathway, non-oxidative phase, fructose-6P => ribose-5P (M00007)
  Citrate cycle (TCA cycle, Krebs cycle) (M00009)
  Glycine cleavage system (M00621)
  Phosphate acetyltransferase-acetate kinase pathway, acetyl-CoA => acetate (M00579)
  Pyruvate oxidation, pyruvate => acetyl-CoA (M00307)
  CAM (Crassulacean acid metabolism), light (M00169)
